One subsystem of BiGGr 42897_100, a genome-scale metabolic model of Shigella flexneri 2a (genome 42897.100): 54 reactions and 38 genes.
The model file names no subsystems; reactions are grouped by the subsystem or pathway that their identifiers have in BiGG, VMH, KEGG or MetaCyc, so a group may be only a fragment of its pathway.

reaction | equation | compartment | EC | gene rule | PMID
phosphoglucosamine mutase | alpha-D-glucosamine 1-phosphate(1-) ⇌ alpha-D-glucosamine 6-phosphate(1-) | cytosol | 5.4.2.10 | FHLAOEJC_00665 | -
glutamate racemase | D-glutamate(1-) ⇌ L-glutamate(1-) | cytosol | 5.1.1.3 | FHLAOEJC_04756 | -
glucosamine-1-phosphate N-acetyltransferase | acetyl-CoA(4-) + alpha-D-glucosamine 1-phosphate(1-) → N-acetyl-alpha-D-glucosamine 1-phosphate(2-) + coenzyme A(4-) + hydron | cytosol | 2.3.1.157, 2.3.1.4 | FHLAOEJC_00057 | -
UDP-N-acetylglucosamine diphosphorylase | N-acetyl-alpha-D-glucosamine 1-phosphate(2-) + hydron + UTP(4-) → diphosphate(3-) + UDP-N-acetyl-alpha-D-glucosamine(2-) | cytosol | 2.7.7.23 | FHLAOEJC_00057 | -
UDP-N-acetylglucosamine 2-epimerase | UDP-N-acetyl-alpha-D-glucosamine(2-) ⇌ UDP-N-acetyl-alpha-D-mannosamine(2-) | cytosol | 5.1.3.14 | FHLAOEJC_00114 | -
UDP-N-acetyl-D-mannosamine oxidoreductase | water + 2 NAD(1-) + UDP-N-acetyl-alpha-D-mannosamine(2-) → 3 hydron + 2 NADH(2-) + UDP-N-acetyl-alpha-D-mannosaminouronate(3-) | cytosol | 1.1.1.336 | FHLAOEJC_00115 | -
GDP-4-oxo-L-fucose reductase | GDP-4-dehydro-6-deoxy-alpha-D-mannose(2-) + hydron + NADPH(4-) → GDP-beta-L-fucose(2-) + NADP(3-) | cytosol | 1.1.1.271 | FHLAOEJC_01853 | -
glucose-1-phosphate thymidylyltransferase | dTTP(4-) + D-glucopyranose 1-phosphate(2-) + hydron → dTDP-alpha-D-glucose(2-) + diphosphate(3-) | cytosol | 2.7.7.24 | FHLAOEJC_01866 or FHLAOEJC_00117 | -
dTDPglucose 4,6-dehydratase | dTDP-alpha-D-glucose(2-) → dTDP-4-dehydro-6-deoxy-alpha-D-glucose(2-) + water | cytosol | 4.2.1.46 | FHLAOEJC_00116 or FHLAOEJC_01864 | -
dTDP-4-dehydrorhamnose 3,5-epimerase | dTDP-4-dehydro-6-deoxy-alpha-D-glucose(2-) → dTDP-4-dehydro-beta-L-rhamnose(2-) | cytosol | 5.1.3.13 | GAP | -
dTDP-4-dehydrorhamnose reductase | dTDP-4-dehydro-beta-L-rhamnose(2-) + hydron + NADPH(4-) → dTDP-6-deoxy-beta-L-mannose(2-) + NADP(3-) | cytosol | 1.1.1.133 | FHLAOEJC_01865 | -
UDP-N-acetylenolpyruvoylglucosamine reductase | hydron + NADPH(4-) + UDP-N-acetyl-3-O-(1-carboxylatovinyl)-alpha-D-glucosamine(3-) → NADP(3-) + UDP-N-acetyl-alpha-D-muramate(3-) | cytosol | 1.3.1.98 | FHLAOEJC_04751 | -
UDP-N-acetylmuramoyl-L-alanine synthetase | L-alanine + ATP(4-) + UDP-N-acetyl-alpha-D-muramate(3-) → ADP(3-) + hydron + hydrogenphosphate + UDP-N-acetylmuramoyl-L-alaninate(3-) | cytosol | 6.3.2.8 | FHLAOEJC_04246 | -
D-alanine-D-alanine ligase (reversible) | 2 D-alanine + ATP(4-) ⇌ ADP(3-) + D-alanyl-D-alanine zwitterion + hydron + hydrogenphosphate | cytosol | 6.3.2.4 | FHLAOEJC_04094 or FHLAOEJC_04245 | -
UDP-N-acetylmuramoyl-L-alanyl-D-glutamyl-meso-2,6-diaminopimeloyl-D-alanyl-D-alanine synthetase | D-alanyl-D-alanine zwitterion + ATP(4-) + UDP-N-acetyl-alpha-D-muramoyl-L-alanyl-D-gamma-glutamyl-meso-2,6-diaminoheptanedioate(4-) → ADP(3-) + hydron + hydrogenphosphate + UDP-N-acetylmuramoyl-L-alanyl-gamma-D-glutamyl-meso-2,6-diaminopimeloyl-D-alanyl-D-alaninate(4-) | cytosol | 6.3.2.10 | FHLAOEJC_04251 | -
UTP-glucose-1-phosphate uridylyltransferase (irreversible) | D-glucopyranose 1-phosphate(2-) + hydron + UTP(4-) → diphosphate(3-) + UDP-alpha-D-glucose(2-) | cytosol | 2.7.7.64, 2.7.7.9 | FHLAOEJC_01863 | -
UDPglucose 6-dehydrogenase | water + 2 NAD(1-) + UDP-alpha-D-glucose(2-) → 3 hydron + 2 NADH(2-) + UDP-alpha-D-glucuronate(3-) | cytosol | 1.1.1.22 | FHLAOEJC_01880 | -
mannose-1-phosphate guanylyltransferase (GDP) | GDP(3-) + hydron + alpha-D-mannose 1-phosphate(2-) → GDP-alpha-D-mannose(2-) + hydrogenphosphate | cytosol | 2.7.7.22 | FHLAOEJC_01856 | -
GDP-mannose mannosyl hydrolase | GDP-alpha-D-mannose(2-) + water → GDP(3-) + hydron + D-mannopyranose | cytosol | - | FHLAOEJC_01854 | -
GDP-mannose phyrophosphatase | GDP-alpha-D-mannose(2-) + water → guanosine 5'-monophosphate(2-) + 2 hydron + alpha-D-mannose 1-phosphate(2-) | cytosol | 3.6.1.-, 3.6.1.21 | FHLAOEJC_01432 | -
undecaprenyl-phosphate glucose phosphotransferase | ditrans,polycis-undecaprenyl phosphate(2-) + UDP-alpha-D-glucose(2-) ⇌ alpha-D-glucosyl ditrans,polycis-undecaprenyl diphosphate(2-) + uridine 5'-monophosphate(2-) | cytosol | - | FHLAOEJC_01858 | -
phospho-N-acetylmuramoyl-pentapeptide-transferase (meso-2,6-diaminopimelate) | ditrans,polycis-undecaprenyl phosphate(2-) + UDP-N-acetylmuramoyl-L-alanyl-gamma-D-glutamyl-meso-2,6-diaminopimeloyl-D-alanyl-D-alaninate(4-) → undecaprenyldiphospho-N-acetylmuramoyl-L-alanyl-D-gamma-glutamyl-meso-2,6-diaminopimeloyl-D-alanyl-D-alanine(4-) + uridine 5'-monophosphate(2-) | cytosol | 2.7.8.13 | FHLAOEJC_04250 | -
UDP-N-acetylglucosamine-N-acetylmuramyl-(pentapeptide)pyrophosphoryl-undecaprenol N-acetylglucosamine transferase | UDP-N-acetyl-alpha-D-glucosamine(2-) + undecaprenyldiphospho-N-acetylmuramoyl-L-alanyl-D-gamma-glutamyl-meso-2,6-diaminopimeloyl-D-alanyl-D-alanine(4-) → hydron + undecaprenyldiphospho-N-acetyl-(N-acetylglucosaminyl)muramoyl-L-alanyl-D-gamma-glutamyl-meso-2,6-diaminopimeloyl-D-alanyl-D-alanine(4-) + UDP(3-) | cytosol | 2.4.1.227 | FHLAOEJC_04247 | -
UDP-N-acetylmuramoyl-L-alanyl-D-glutamate synthetase | ATP(4-) + D-glutamate(1-) + UDP-N-acetylmuramoyl-L-alaninate(3-) → ADP(3-) + hydron + hydrogenphosphate + UDP-N-acetyl-alpha-D-muramoyl-L-alanyl-D-glutamate(4-) | cytosol | 6.3.2.9 | FHLAOEJC_04249 | -
UDP-N-acetylmuramoyl-L-alanyl-D-glutamyl-meso-2,6-diaminopimelate synthetase | meso-2,6-diaminopimelic acid dizwitterion + ATP(4-) + UDP-N-acetyl-alpha-D-muramoyl-L-alanyl-D-glutamate(4-) → ADP(3-) + hydron + hydrogenphosphate + UDP-N-acetyl-alpha-D-muramoyl-L-alanyl-D-gamma-glutamyl-meso-2,6-diaminoheptanedioate(4-) | cytosol | 6.3.2.13 | FHLAOEJC_04252 | -
UDP-N-acetyl-D-mannosaminuronic acid transferase | UDP-N-acetyl-alpha-D-mannosaminouronate(3-) + N-acetyl-alpha-D-glucosaminyl-1-diphospho-ditrans,polycis-undecaprenol(2-) → hydron + UDP(3-) + beta-D-ManNAcA-(1->4)-alpha-D-GlcNAc-1-diphospho-ditrans,polycis-undecaprenol(3-) | cytosol | 2.4.1.180 | FHLAOEJC_00123 | -
UDP-N-acetylglucosamine:undecaprenylphosphate N-acetylglucosamine -1-phosphate transferase | UDP-N-acetyl-alpha-D-glucosamine(2-) + ditrans,polycis-undecaprenyl phosphate(2-) → uridine 5'-monophosphate(2-) + N-acetyl-alpha-D-glucosaminyl-1-diphospho-ditrans,polycis-undecaprenol(2-) | cytosol | - | FHLAOEJC_00112 | -
fatty-acid-CoA ligase (hexadecanoate transport via vectoral Co-A coupling) | ATP(4-) [cytosol] + coenzyme A(4-) [cytosol] + hydron [periplasm] + hexadecanoate [periplasm] → adenosine 5'-monophosphate(2-) [cytosol] + hydron [cytosol] + palmitoyl-CoA(4-) [cytosol] + diphosphate(3-) [cytosol] | several | - | FHLAOEJC_02539 or FHLAOEJC_02656 | -
fatty-acid-CoA thioesterase (hexadecanoate) | water + palmitoyl-CoA(4-) → coenzyme A(4-) + hydron + hexadecanoate | cytosol | 3.1.2.2, 3.1.2.22 | FHLAOEJC_03919 | -
fatty-acid-CoA ligase (octadecanoate transport via vectoral Co-A coupling) | ATP(4-) [cytosol] + coenzyme A(4-) [cytosol] + hydron [periplasm] + octadecanoate [periplasm] → adenosine 5'-monophosphate(2-) [cytosol] + hydron [cytosol] + diphosphate(3-) [cytosol] + stearoyl-CoA(4-) [cytosol] | several | - | FHLAOEJC_02539 or FHLAOEJC_02656 | -
fatty-acid-CoA thioesterase (octadecanoate) | water + stearoyl-CoA(4-) → coenzyme A(4-) + hydron + octadecanoate | cytosol | 3.1.2.2 | FHLAOEJC_03919 | -
fatty-acid-CoA ligase (octanoate transport via vectoral Co-A coupling) | ATP(4-) [cytosol] + coenzyme A(4-) [cytosol] + hydron [periplasm] + octanoate [periplasm] → adenosine 5'-monophosphate(2-) [cytosol] + hydron [cytosol] + octanoyl-CoA(4-) [cytosol] + diphosphate(3-) [cytosol] | several | - | FHLAOEJC_02656 or FHLAOEJC_02539 | -
fatty-acid-CoA thioesterase (octanoate) | water + octanoyl-CoA(4-) → coenzyme A(4-) + hydron + octanoate | cytosol | - | FHLAOEJC_03919 | -
fatty-acid-CoA ligase (hexanoate transport via vectoral Co-A coupling) | ATP(4-) [cytosol] + coenzyme A(4-) [cytosol] + hydron [periplasm] + hexanoate [periplasm] → adenosine 5'-monophosphate(2-) [cytosol] + hydron [cytosol] + hexanoyl-CoA(4-) [cytosol] + diphosphate(3-) [cytosol] | several | - | FHLAOEJC_02656 or FHLAOEJC_02539 | -
fatty-acid-CoA thioesterase (hexanoate) | water + hexanoyl-CoA(4-) → coenzyme A(4-) + hydron + hexanoate | cytosol | - | FHLAOEJC_03919 | -
fatty-acid-CoA ligase (decanoate transport via vectoral Co-A coupling) | ATP(4-) [cytosol] + coenzyme A(4-) [cytosol] + decanoate [periplasm] + hydron [periplasm] → adenosine 5'-monophosphate(2-) [cytosol] + decanoyl-CoA(4-) [cytosol] + hydron [cytosol] + diphosphate(3-) [cytosol] | several | - | FHLAOEJC_02656 or FHLAOEJC_02539 | -
fatty-acid-CoA thioesterase (decanoate) | decanoyl-CoA(4-) + water → coenzyme A(4-) + decanoate + hydron | cytosol | 3.1.2.2 | FHLAOEJC_03919 | -
fatty-acid-CoA ligase (dodecanoate transport via vectoral Co-A coupling) | ATP(4-) [cytosol] + coenzyme A(4-) [cytosol] + dodecanoate [periplasm] + hydron [periplasm] → adenosine 5'-monophosphate(2-) [cytosol] + lauroyl-CoA(4-) [cytosol] + hydron [cytosol] + diphosphate(3-) [cytosol] | several | - | FHLAOEJC_02539 or FHLAOEJC_02656 | -
fatty-acid-CoA thioesterase (dodecanoate) | lauroyl-CoA(4-) + water → coenzyme A(4-) + dodecanoate + hydron | cytosol | 3.1.2.2 | FHLAOEJC_03919 | -
fatty-acid-CoA ligase (tetradecanoate transport via vectoral Co-A coupling) | ATP(4-) [cytosol] + coenzyme A(4-) [cytosol] + hydron [periplasm] + tetradecanoate [periplasm] → adenosine 5'-monophosphate(2-) [cytosol] + hydron [cytosol] + diphosphate(3-) [cytosol] + myristoyl-CoA(4-) [cytosol] | several | - | FHLAOEJC_02539 or FHLAOEJC_02656 | -
fatty-acid-CoA thioesterase (tetradecanoate) | water + myristoyl-CoA(4-) → coenzyme A(4-) + hydron + tetradecanoate | cytosol | 3.1.2.2 | FHLAOEJC_03919 | -
fatty-acid-CoA ligase (octadecenoate transport via vectoral Co-A coupling) | ATP(4-) [cytosol] + coenzyme A(4-) [cytosol] + hydron [periplasm] + oleate [periplasm] → adenosine 5'-monophosphate(2-) [cytosol] + hydron [cytosol] + oleoyl-CoA(4-) [cytosol] + diphosphate(3-) [cytosol] | several | - | FHLAOEJC_02656 or FHLAOEJC_02539 | -
fatty-acid-CoA thioesterase (octadecenoate) | water + oleoyl-CoA(4-) → coenzyme A(4-) + hydron + oleate | cytosol | - | FHLAOEJC_03919 | -
fatty-acid-CoA ligase (tetradecenoate transport via vectoral Co-A coupling) | ATP(4-) [cytosol] + coenzyme A(4-) [cytosol] + hydron [periplasm] + myristoleate [periplasm] → adenosine 5'-monophosphate(2-) [cytosol] + hydron [cytosol] + diphosphate(3-) [cytosol] + (9Z)-myristoleoyl-CoA(4-) [cytosol] | several | - | FHLAOEJC_02539 or FHLAOEJC_02656 | -
fatty-acid-CoA thioesterase (tetradecenoate) | water + (9Z)-myristoleoyl-CoA(4-) → coenzyme A(4-) + hydron + myristoleate | cytosol | - | FHLAOEJC_03919 | -
fatty-acid-CoA ligase (hexadecenoate transport via vectoral Co-A coupling) | ATP(4-) [cytosol] + coenzyme A(4-) [cytosol] + hydron [periplasm] + palmitoleate [periplasm] → adenosine 5'-monophosphate(2-) [cytosol] + hydron [cytosol] + palmitoleoyl-CoA(4-) [cytosol] + diphosphate(3-) [cytosol] | several | - | FHLAOEJC_02656 or FHLAOEJC_02539 | -
fatty-acid-CoA thioesterase (hexadecenoate) | water + palmitoleoyl-CoA(4-) → coenzyme A(4-) + hydron + palmitoleate | cytosol | - | FHLAOEJC_03919 | -
glutamine-fructose-6-phosphate transaminase | beta-D-fructofuranose 6-phosphate(2-) + L-glutamine → alpha-D-glucosamine 6-phosphate(1-) + L-glutamate(1-) | cytosol | 2.6.1.16 | FHLAOEJC_00056 | -
myo-inositol 1-phosphatase | water + 1D-myo-inositol 1-phosphate(2-) → myo-inositol + hydrogenphosphate | cytosol | 3.1.3.25 | FHLAOEJC_01355 | -
undecaprenyl-diphosphatase | water + ditrans,polycis-undecaprenyl diphosphate(3-) → hydron + hydrogenphosphate + ditrans,polycis-undecaprenyl phosphate(2-) | cytosol | - | FHLAOEJC_03468 or FHLAOEJC_02829 or FHLAOEJC_00797 | -
undecaprenyl-diphosphatase (periplasm) | water + ditrans,polycis-undecaprenyl diphosphate(3-) → hydron + hydrogenphosphate + ditrans,polycis-undecaprenyl phosphate(2-) | periplasm | - | FHLAOEJC_02829 or FHLAOEJC_00797 or FHLAOEJC_03468 | -
5-keto-4-deoxyuronate isomerase | 5-dehydro-4-deoxy-D-glucuronate → 3-deoxy-D-glycero-hexo-2,5-diulosonate | cytosol | - | FHLAOEJC_01055 | -
UDPgalactopyranose mutase | UDP-alpha-D-galactose(2-) → UDP-alpha-D-galactofuranose(2-) | cytosol | 5.4.99.9 | GAP | -
Ethanolamine ammonia-lyase | ethanolaminium(1+) → acetaldehyde + ammonium | cytosol | 4.3.1.7 | GAP | -

Subsystem: Cell Envelope Biosynthesis